Model Exported from COBRA Toolbox (emilpaulitz/PCM): MetaCyc:geranylgeranyl diphosphate biosynthesis
Organism: an organism or community that the file does not name
20 reactions and 9 genes.

1. geranylgeranyl pyrophosphate synthetase d0 (GPPS_h_EXP_1), EC 2.5.1.29
   [PR0101] Isopentenyl_diphosphate + [PR010301] trans_trans-Farnesyl_diphosphate + 7.83232 prot_G00517 -> Diphosphate, Pyrophosphate + Geranylgeranyl_diphosphate  (chloroplast)
   Genes: ATBur_0_2G18460

2. geranylgeranyl_pyrophosphate_synthetase_d0 (reversible) (GPPS_h_REV_EXP_1), EC 2.5.1.29
   Diphosphate, Pyrophosphate + Geranylgeranyl_diphosphate + 7.83232 prot_G00517 -> [PR0101] Isopentenyl_diphosphate + [PR010301] trans_trans-Farnesyl_diphosphate  (chloroplast)
   Genes: ATBur_0_2G18460

3. geranylgeranyl pyrophosphate synthetase d0 (GPPS_h_EXP_10), EC 2.5.1.29
   [PR0101] Isopentenyl_diphosphate + [PR010301] trans_trans-Farnesyl_diphosphate + 8.45076 prot_G01019 + 7.39722 prot_G01166 -> Diphosphate, Pyrophosphate + Geranylgeranyl_diphosphate  (chloroplast)
   Genes: ATBur_0_4G43950 and ATBur_0_4G45610

4. geranylgeranyl_pyrophosphate_synthetase_d0 (reversible) (GPPS_h_REV_EXP_10), EC 2.5.1.29
   Diphosphate, Pyrophosphate + Geranylgeranyl_diphosphate + 8.45076 prot_G01019 + 7.39722 prot_G01166 -> [PR0101] Isopentenyl_diphosphate + [PR010301] trans_trans-Farnesyl_diphosphate  (chloroplast)
   Genes: ATBur_0_4G43950 and ATBur_0_4G45610

5. geranylgeranyl pyrophosphate synthetase d0 (GPPS_h_EXP_2), EC 2.5.1.29
   [PR0101] Isopentenyl_diphosphate + [PR010301] trans_trans-Farnesyl_diphosphate + 8.15985 prot_G00793 -> Diphosphate, Pyrophosphate + Geranylgeranyl_diphosphate  (chloroplast)
   Genes: ATBur_0_3G23630

6. geranylgeranyl_pyrophosphate_synthetase_d0 (reversible) (GPPS_h_REV_EXP_2), EC 2.5.1.29
   Diphosphate, Pyrophosphate + Geranylgeranyl_diphosphate + 8.15985 prot_G00793 -> [PR0101] Isopentenyl_diphosphate + [PR010301] trans_trans-Farnesyl_diphosphate  (chloroplast)
   Genes: ATBur_0_3G23630

7. geranylgeranyl pyrophosphate synthetase d0 (GPPS_h_EXP_3), EC 2.5.1.29
   [PR0101] Isopentenyl_diphosphate + [PR010301] trans_trans-Farnesyl_diphosphate + 8.12197 prot_G00939 -> Diphosphate, Pyrophosphate + Geranylgeranyl_diphosphate  (chloroplast)
   Genes: ATBur_0_3G23660

8. geranylgeranyl_pyrophosphate_synthetase_d0 (reversible) (GPPS_h_REV_EXP_3), EC 2.5.1.29
   Diphosphate, Pyrophosphate + Geranylgeranyl_diphosphate + 8.12197 prot_G00939 -> [PR0101] Isopentenyl_diphosphate + [PR010301] trans_trans-Farnesyl_diphosphate  (chloroplast)
   Genes: ATBur_0_3G23660

9. geranylgeranyl pyrophosphate synthetase d0 (GPPS_h_EXP_4), EC 2.5.1.29
   [PR0101] Isopentenyl_diphosphate + [PR010301] trans_trans-Farnesyl_diphosphate + 8.1649 prot_G00692 -> Diphosphate, Pyrophosphate + Geranylgeranyl_diphosphate  (chloroplast)
   Genes: ATBur_0_3G23680

10. geranylgeranyl_pyrophosphate_synthetase_d0 (reversible) (GPPS_h_REV_EXP_4), EC 2.5.1.29
   Diphosphate, Pyrophosphate + Geranylgeranyl_diphosphate + 8.1649 prot_G00692 -> [PR0101] Isopentenyl_diphosphate + [PR010301] trans_trans-Farnesyl_diphosphate  (chloroplast)
   Genes: ATBur_0_3G23680

11. geranylgeranyl pyrophosphate synthetase d0 (GPPS_h_EXP_5), EC 2.5.1.29
   [PR0101] Isopentenyl_diphosphate + [PR010301] trans_trans-Farnesyl_diphosphate + 8.18838 prot_G00833 -> Diphosphate, Pyrophosphate + Geranylgeranyl_diphosphate  (chloroplast)
   Genes: ATBur_0_3G39000

12. geranylgeranyl_pyrophosphate_synthetase_d0 (reversible) (GPPS_h_REV_EXP_5), EC 2.5.1.29
   Diphosphate, Pyrophosphate + Geranylgeranyl_diphosphate + 8.18838 prot_G00833 -> [PR0101] Isopentenyl_diphosphate + [PR010301] trans_trans-Farnesyl_diphosphate  (chloroplast)
   Genes: ATBur_0_3G39000

13. geranylgeranyl pyrophosphate synthetase d0 (GPPS_h_EXP_6), EC 2.5.1.29
   [PR0101] Isopentenyl_diphosphate + [PR010301] trans_trans-Farnesyl_diphosphate + 8.45076 prot_G01019 -> Diphosphate, Pyrophosphate + Geranylgeranyl_diphosphate  (chloroplast)
   Genes: ATBur_0_4G43950

14. geranylgeranyl_pyrophosphate_synthetase_d0 (reversible) (GPPS_h_REV_EXP_6), EC 2.5.1.29
   Diphosphate, Pyrophosphate + Geranylgeranyl_diphosphate + 8.45076 prot_G01019 -> [PR0101] Isopentenyl_diphosphate + [PR010301] trans_trans-Farnesyl_diphosphate  (chloroplast)
   Genes: ATBur_0_4G43950

15. geranylgeranyl pyrophosphate synthetase d0 (GPPS_h_EXP_7), EC 2.5.1.29
   [PR0101] Isopentenyl_diphosphate + [PR010301] trans_trans-Farnesyl_diphosphate + 11.6275 prot_Q76FS5 -> Diphosphate, Pyrophosphate + Geranylgeranyl_diphosphate  (chloroplast)
   Genes: At1g17050

16. geranylgeranyl_pyrophosphate_synthetase_d0 (reversible) (GPPS_h_REV_EXP_7), EC 2.5.1.29
   Diphosphate, Pyrophosphate + Geranylgeranyl_diphosphate + 11.6275 prot_Q76FS5 -> [PR0101] Isopentenyl_diphosphate + [PR010301] trans_trans-Farnesyl_diphosphate  (chloroplast)
   Genes: At1g17050

17. geranylgeranyl pyrophosphate synthetase d0 (GPPS_h_EXP_8), EC 2.5.1.29
   [PR0101] Isopentenyl_diphosphate + [PR010301] trans_trans-Farnesyl_diphosphate + 11.2293 prot_Q8S948 -> Diphosphate, Pyrophosphate + Geranylgeranyl_diphosphate  (chloroplast)
   Genes: At1g78510

18. geranylgeranyl_pyrophosphate_synthetase_d0 (reversible) (GPPS_h_REV_EXP_8), EC 2.5.1.29
   Diphosphate, Pyrophosphate + Geranylgeranyl_diphosphate + 11.2293 prot_Q8S948 -> [PR0101] Isopentenyl_diphosphate + [PR010301] trans_trans-Farnesyl_diphosphate  (chloroplast)
   Genes: At1g78510

19. geranylgeranyl pyrophosphate synthetase d0 (GPPS_h_EXP_9), EC 2.5.1.29
   [PR0101] Isopentenyl_diphosphate + [PR010301] trans_trans-Farnesyl_diphosphate + 7.83232 prot_G00517 + 7.39722 prot_G01166 -> Diphosphate, Pyrophosphate + Geranylgeranyl_diphosphate  (chloroplast)
   Genes: ATBur_0_2G18460 and ATBur_0_4G45610

20. geranylgeranyl_pyrophosphate_synthetase_d0 (reversible) (GPPS_h_REV_EXP_9), EC 2.5.1.29
   Diphosphate, Pyrophosphate + Geranylgeranyl_diphosphate + 7.83232 prot_G00517 + 7.39722 prot_G01166 -> [PR0101] Isopentenyl_diphosphate + [PR010301] trans_trans-Farnesyl_diphosphate  (chloroplast)
   Genes: ATBur_0_2G18460 and ATBur_0_4G45610